Aromatic Compound degradation in an organism or community that the file does not name
Subsystem of SRR9206235.asm1 (Gibbons-Lab/2021_microbiome_course_data), a genome-scale metabolic model of an organism or community that the file does not name. It holds 6 reactions and 5 genes.
The model file names no subsystems; reactions are grouped by the subsystem or pathway that their identifiers have in BiGG, VMH, KEGG or MetaCyc, so a group may be only a fragment of its pathway.

- ATP + Benzoate + CoA + 4 H+ -> AMP + Benzoyl-CoA + Diphosphate in the cytosol. Benzoate CoA ligase (EC 6.2.1.25), encoded by k141_19_55.
- CoA + 4 H+ + O-Succinylbenzoyl-CoA <-> Benzoyl-CoA + Succinyl-CoA in the cytosol. Benzoylsuccinyl-CoA thiolase, no gene assigned.
- 4-Hydroxybenzoate + Succinyl-CoA <-> 4 hydroxybenoyl CoA + Succinate in the cytosol. Succinyl:4-hydroxybenzoate CoA transferase, no gene assigned.
- 4-Hydroxybenzoate + ATP + CoA -> 4 hydroxybenoyl CoA + AMP + Diphosphate in the cytosol. 4-hydroxybenzoate--coenzyme A ligase (EC 6.2.1.27), encoded by k141_19_55.
- Fumarate + Toluene <-> Benzylsuccinate in the cytosol. Benzylsuccinate synthase (EC 4.1.99.11), encoded by k141_5_49 and k141_5_50.
- (Hydroxymethylphenyl)succinyl-CoA + NAD+ <-> H+ + NADH + O-Succinylbenzoyl-CoA in the cytosol. 2-[hydroxy(phenyl)methyl]-succinyl-CoA dehydrogenase, encoded by k141_84_372 and k141_88_55.

Genes: k141_19_55, k141_5_49, k141_5_50, k141_84_372, k141_88_55